Inorganic Ion Transport and Metabolism in Escherichia coli (genome 562.15196)
Subsystem of BiGGr 562_15196, a genome-scale metabolic model of Escherichia coli (genome 562.15196). It holds 68 reactions and 70 genes.
The model file names no subsystems; reactions are grouped by the subsystem or pathway that their identifiers have in BiGG, VMH, KEGG or MetaCyc, so a group may be only a fragment of its pathway.

- ATP(4-) [cytosol] + H2O [cytosol] + sulfate [periplasm] → ADP(3-) [cytosol] + hydron [cytosol] + phosphate [cytosol] + sulfate [cytosol]. sulfate transport via ABC system (periplasm) (EC 3.6.3.25), encoded by (AOILFCCJ_02901 and AOILFCCJ_02900 and AOILFCCJ_02902 and AOILFCCJ_02899) or (AOILFCCJ_04627 and AOILFCCJ_04626 and AOILFCCJ_04628) or (AOILFCCJ_02902 and AOILFCCJ_02901 and AOILFCCJ_02900 and AOILFCCJ_01253).
- hydron [periplasm] + nitrite [periplasm] ⇌ hydron [cytosol] + nitrite [cytosol]. nitrite transport in via proton symport, reversible (periplasm), encoded by AOILFCCJ_04113 or AOILFCCJ_01883.
- 2 chloride [periplasm] + hydron [cytosol] → 2 chloride [cytosol] + hydron [periplasm]. chloride transport out via proton antiport (2:1) (periplasm), encoded by AOILFCCJ_00578.
- hydron [periplasm] + potassium(1+) [periplasm] → hydron [cytosol] + potassium(1+) [cytosol]. potassium transport in via proton symport (periplasm), encoded by (AOILFCCJ_01325 and AOILFCCJ_04042 and AOILFCCJ_01962) or AOILFCCJ_04088 or AOILFCCJ_01423.
- 4 glutathionate(1-) + 2 hydron + selenite(2-) → selenodiglutathione(2-) + glutathione disulfide(2-) + 3 H2O in the cytosol. selenate glutathione reductase, no gene assigned.
- selenodiglutathione(2-) + hydron + NADPH(4-) → glutathioselenol(1-) + glutathionate(1-) + NADP(3-) in the cytosol. selenate glutathione reductase II, no gene assigned.
- glutathioselenol(1-) + NADPH(4-) → glutathionate(1-) + NADP(3-) + selanide in the cytosol. selenate glutathione reductase III, no gene assigned.
- arsenate(3-) + 2 glutathionate(1-) → arsenite(3-) + glutathione disulfide(2-) + H2O in the cytosol. arsenate reductase (EC 1.20.4.1), encoded by AOILFCCJ_04267 and AOILFCCJ_01721.
- 2 hydron [cytosol] + magnesium(2+) [periplasm] ⇌ 2 hydron [periplasm] + magnesium(2+) [cytosol]. magnesium (Mg+2) transport in/out via proton antiport (periplasm), no gene assigned.
- aerobactinate(3-) [cytosol] + hydron [periplasm] → aerobactinate(3-) [periplasm] + hydron [cytosol]. aerobactin secretion (to periplasm), no gene assigned.
- enterobactin [periplasm] + hydron [periplasm] → enterobactin [extracellular space] + hydron [cytosol]. enterochelin transport (secretion periplasm), encoded by AOILFCCJ_02211.
- 4 iron(2+) + 4 hydron + dioxygen → 4 iron(3+) + 2 H2O in the periplasm. ferroxidase (EC 1.16.3.1), encoded by AOILFCCJ_00613 or AOILFCCJ_01915.
- ATP(4-) [cytosol] + iron(3+) [periplasm] + H2O [cytosol] → ADP(3-) [cytosol] + iron(3+) [cytosol] + hydron [cytosol] + phosphate [cytosol]. iron (III) transport via ABC system (periplasm to cytoplasm) (EC 3.6.3.30), no gene assigned.
- cadmium(2+) [cytosol] + hydron [periplasm] → cadmium(2+) [periplasm] + hydron [cytosol]. cadmium (Cd+2) transport out via proton antiport (periplasm), encoded by AOILFCCJ_01255 or AOILFCCJ_04639.
- cadmium(2+) [periplasm] → cadmium(2+) [cytosol]. cadmium (+2) transport in via permease (no H+), encoded by AOILFCCJ_02207.
- ATP(4-) [cytosol] + cadmium(2+) [cytosol] + H2O [cytosol] → ADP(3-) [cytosol] + cadmium(2+) [periplasm] + hydron [cytosol] + phosphate [cytosol]. Cadmium (Cd+2) ABC transporter (periplasm) (EC 3.6.3.3, 3.6.3.46), encoded by AOILFCCJ_01783.
- iron(2+) [periplasm] + hydron [periplasm] → iron(2+) [cytosol] + hydron [cytosol]. iron (II) transport in via proton symport (periplasm), encoded by AOILFCCJ_02931.
- iron(2+) [cytosol] + hydron [periplasm] → iron(2+) [periplasm] + hydron [cytosol]. iron (Fe+2) transport out via proton antiport (periplasm), encoded by AOILFCCJ_01255.
- ATP(4-) [cytosol] + iron(2+) [periplasm] + H2O [cytosol] → ADP(3-) [cytosol] + iron(2+) [cytosol] + hydron [cytosol] + phosphate [cytosol]. iron (II) transport via ABC system (periplasm), encoded by AOILFCCJ_01842.
- iron(2+) [periplasm] → iron(2+) [cytosol]. iron (+2) transport in via permease (no H+), encoded by AOILFCCJ_02207.
- 3 hydron [periplasm] + 2 sodium(1+) [cytosol] → 3 hydron [cytosol] + 2 sodium(1+) [periplasm]. sodium proton antiporter (H:NA is 1.5) (periplasm), encoded by AOILFCCJ_04155.
- calcium(2+) [cytosol] + sodium(1+) [periplasm] ⇌ calcium(2+) [periplasm] + sodium(1+) [cytosol]. calcium / sodium antiporter (1:1), encoded by AOILFCCJ_02048.
- 2 hydron [periplasm] + sodium(1+) [cytosol] → 2 hydron [cytosol] + sodium(1+) [periplasm]. sodium proton antiporter (H:NA is 2) (periplasm), encoded by AOILFCCJ_00719.
- hydron [periplasm] + sodium(1+) [cytosol] → hydron [cytosol] + sodium(1+) [periplasm]. sodium transport out via proton antiport (cytoplasm to periplasm), encoded by AOILFCCJ_04502 or AOILFCCJ_04121.
- hydron [periplasm] + zinc(2+) [cytosol] → hydron [cytosol] + zinc(2+) [periplasm]. zinc (Zn+2) transport out via proton antiport (periplasm), encoded by AOILFCCJ_01255 or AOILFCCJ_04639.
- ATP(4-) [cytosol] + H2O [cytosol] + zinc(2+) [periplasm] → ADP(3-) [cytosol] + hydron [cytosol] + phosphate [cytosol] + zinc(2+) [cytosol]. zinc (Zn+2) transport via ABC system (periplasm) (EC 3.6.3.5), encoded by AOILFCCJ_03509 and AOILFCCJ_03510 and AOILFCCJ_03511.
- ATP(4-) [cytosol] + H2O [cytosol] + zinc(2+) [cytosol] → ADP(3-) [cytosol] + hydron [cytosol] + phosphate [cytosol] + zinc(2+) [periplasm]. Zinc (Zn+2) ABC transporter, efflux (periplasm) (EC 3.6.3.5), encoded by AOILFCCJ_01783.
- zinc(2+) [periplasm] → zinc(2+) [cytosol]. zinc transport in via permease (no H+), encoded by AOILFCCJ_02207.
- hydron [periplasm] + potassium(1+) [cytosol] → hydron [cytosol] + potassium(1+) [periplasm]. potassium transport out via proton antiport (periplasm), encoded by AOILFCCJ_01900 or AOILFCCJ_00686 or AOILFCCJ_04121 or AOILFCCJ_04502.
- ATP(4-) [cytosol] + H2O [cytosol] + potassium(1+) [periplasm] → ADP(3-) [cytosol] + hydron [cytosol] + potassium(1+) [cytosol] + phosphate [cytosol]. Potassium ABC transporter (periplasm) (EC 3.6.3.10, 3.6.3.12), encoded by AOILFCCJ_04693 and AOILFCCJ_04694 and AOILFCCJ_04695.
- hydron [periplasm] + mercury(2+) [cytosol] → hydron [cytosol] + mercury(2+) [periplasm]. mercury (Hg+2) transport out via proton antiport (periplasm), encoded by AOILFCCJ_01255.
- hydron [periplasm] + sulfate [periplasm] → hydron [cytosol] + sulfate [cytosol]. sulfate transport in via proton symport (periplasm to cytoplasm), encoded by AOILFCCJ_02910.
- 4 copper(1+) + 4 hydron + dioxygen → 4 copper(2+) + 2 H2O in the periplasm. Cuprous Oxidase (Cu+1) (EC 1.16.3), encoded by AOILFCCJ_00613.
- copper(2+) [periplasm] → copper(2+) [cytosol]. copper transport in via permease (no H+), encoded by AOILFCCJ_02207.
- ATP(4-) [cytosol] + copper(2+) [cytosol] + H2O [cytosol] → ADP(3-) [cytosol] + copper(2+) [periplasm] + hydron [cytosol] + phosphate [cytosol]. Copper (Cu+2) ABC transporter (periplasm) (EC 3.6.3, 3.6.3.4), encoded by AOILFCCJ_01783.
- cobalt(2+) [cytosol] + hydron [periplasm] → cobalt(2+) [periplasm] + hydron [cytosol]. cobalt (Co+2) transport out via proton antiport (periplasm), encoded by AOILFCCJ_04639 or AOILFCCJ_01255.
- cobalt(2+) [periplasm] → cobalt(2+) [cytosol]. cobalt transport in via permease (no H+), encoded by AOILFCCJ_02207 or AOILFCCJ_01357.
- ATP(4-) [cytosol] + cobalt(2+) [cytosol] + H2O [cytosol] → ADP(3-) [cytosol] + cobalt(2+) [periplasm] + hydron [cytosol] + phosphate [cytosol]. Cobalt (Co+2) ABC transporter (periplasm), encoded by AOILFCCJ_01783.
- calcium(2+) [cytosol] + hydron [periplasm] → calcium(2+) [periplasm] + hydron [cytosol]. calcium (Ca+2) transport out via proton antiport (periplasm), encoded by AOILFCCJ_04121.
- hydron [periplasm] + nickel(2+) [cytosol] → hydron [cytosol] + nickel(2+) [periplasm]. nickle (Ni+2) transport out via proton antiport (periplasm), encoded by AOILFCCJ_01255 or AOILFCCJ_04639.
- ATP(4-) [cytosol] + H2O [cytosol] + nickel(2+) [periplasm] → ADP(3-) [cytosol] + hydron [cytosol] + nickel(2+) [cytosol] + phosphate [cytosol]. nickel transport via ABC system (uptake, periplasm) (EC 3.6.3.24), encoded by (AOILFCCJ_01772 and AOILFCCJ_01776 and AOILFCCJ_01773 and AOILFCCJ_01775 and AOILFCCJ_01774) or AOILFCCJ_00898.
- ATP(4-) [cytosol] + H2O [cytosol] + nickel(2+) [cytosol] → ADP(3-) [cytosol] + hydron [cytosol] + nickel(2+) [periplasm] + phosphate [cytosol]. Nickle (Ni+2) ABC transporter (periplasm) (EC 3.6.3.24), encoded by AOILFCCJ_01783.
- nickel(2+) [periplasm] → nickel(2+) [cytosol]. nickel (+2) transport in via permease (no H+), encoded by AOILFCCJ_01357.
- hydron [periplasm] + manganese(2+) [cytosol] → hydron [cytosol] + manganese(2+) [periplasm]. manganese (Mn+2) transport out via proton antiport (periplasm), encoded by AOILFCCJ_01255 or AOILFCCJ_04639.
- manganese(2+) [periplasm] → manganese(2+) [cytosol]. manganese transport in via permease (no H+), encoded by AOILFCCJ_02207.
- hydron [periplasm] + phosphate [periplasm] → hydron [cytosol] + phosphate [cytosol]. phosphate reversible transport via symport (periplasm), encoded by AOILFCCJ_01732 or AOILFCCJ_02257.
- nitrite [cytosol] + nitrate [periplasm] → nitrite [periplasm] + nitrate [cytosol]. nitrate transport in via nitrite antiport (periplasm), encoded by AOILFCCJ_04113 or AOILFCCJ_03899.
- enterobactin + 3 H2O → 3 N-(2,3-dihydroxybenzoyl)-L-serinate + 3 hydron in the cytosol. Enterochelin Esterase (EC 3.1.1), encoded by AOILFCCJ_00220.
- ATP(4-) [cytosol] + copper(1+) [cytosol] + H2O [cytosol] → ADP(3-) [cytosol] + copper(1+) [periplasm] + hydron [cytosol] + phosphate [cytosol]. Copper (Cu +1) ABC transporter (periplasm) (EC 3.6.3.54), encoded by AOILFCCJ_00291.
- ATP(4-) [cytosol] + H2O [cytosol] + mercury(2+) [cytosol] → ADP(3-) [cytosol] + hydron [cytosol] + mercury(2+) [periplasm] + phosphate [cytosol]. Mercury (Hg+2) ABC transporter (periplasm), encoded by AOILFCCJ_01783.
- silver(1+) [cytosol] + hydron [extracellular space] → silver(1+) [extracellular space] + hydron [cytosol]. silver transport out via proton antiport, encoded by AOILFCCJ_00233 and AOILFCCJ_00231 and AOILFCCJ_00232 and AOILFCCJ_00230.
- ammonium [periplasm] ⇌ ammonium [cytosol]. ammonia reversible transport (periplasm), encoded by AOILFCCJ_00323.
- ATP(4-) [cytosol] + H2O [cytosol] + phosphate [periplasm] → ADP(3-) [cytosol] + hydron [cytosol] + 2 phosphate [cytosol]. phosphate transport via ABC system (uptake, periplasm) (EC 3.6.3.27), encoded by AOILFCCJ_01449 and AOILFCCJ_01447 and AOILFCCJ_01446 and AOILFCCJ_01448.
- ATP(4-) [cytosol] + H2O [cytosol] + tungstate [periplasm] → ADP(3-) [cytosol] + hydron [cytosol] + phosphate [cytosol] + tungstate [cytosol]. tungstate transport via ABC system (periplasm) (EC 3.6.3.55), encoded by AOILFCCJ_04627 and AOILFCCJ_04626 and AOILFCCJ_04628.
- ATP(4-) [cytosol] + H2O [cytosol] + molybdate [periplasm] → ADP(3-) [cytosol] + hydron [cytosol] + molybdate [cytosol] + phosphate [cytosol]. molybdate transport via ABC system (periplasm) (EC 3.6.3.29), encoded by (AOILFCCJ_04627 and AOILFCCJ_04626 and AOILFCCJ_04628) or (AOILFCCJ_02902 and AOILFCCJ_02901 and AOILFCCJ_02900 and AOILFCCJ_01253) or (AOILFCCJ_02899 and AOILFCCJ_02902 and AOILFCCJ_02901 and AOILFCCJ_02900).
- ATP(4-) [cytosol] + H2O [cytosol] + magnesium(2+) [periplasm] → ADP(3-) [cytosol] + hydron [cytosol] + magnesium(2+) [cytosol] + phosphate [cytosol]. Magnesium (Mg+2) ABC transporter (ubtake, periplasm) (EC 3.6.3.2), encoded by AOILFCCJ_00898.
- magnesium(2+) [periplasm] → magnesium(2+) [cytosol]. magnesium (+2) transport in via diffusion, encoded by AOILFCCJ_01357.
- ATP(4-) [cytosol] + H2O [cytosol] + selenate [periplasm] → ADP(3-) [cytosol] + hydron [cytosol] + phosphate [cytosol] + selenate [cytosol]. selenatenate transport via ABC system (periplasm), encoded by (AOILFCCJ_02901 and AOILFCCJ_02902 and AOILFCCJ_02899 and AOILFCCJ_02900) or (AOILFCCJ_02901 and AOILFCCJ_02902 and AOILFCCJ_01253 and AOILFCCJ_02900).
- menaquinol-8 + selenate → H2O + menaquinone-8 + selenite(2-) in the cytosol. selenate reductase, encoded by AOILFCCJ_03776 and AOILFCCJ_03775 and AOILFCCJ_03777 and AOILFCCJ_03778.
- chloride [periplasm] → chloride [cytosol]. chloride ion transport in via diffusion (periplasm), encoded by AOILFCCJ_03773.
- phosphate [cytosol] → phosphate [periplasm]. phosphate export via facillated diffusion (periplasm), encoded by AOILFCCJ_01143.
- acetyl-CoA(4-) + (aminomethyl)phosphonate(1-) → (acetamidomethyl)phosphonate(1-) + coenzyme A(4-) in the cytosol. aminoalkylphosphonate N-acetyltransferase, encoded by AOILFCCJ_01053.
- ATP(4-) [cytosol] + H2O [cytosol] + selenite(2-) [periplasm] → ADP(3-) [cytosol] + hydron [cytosol] + phosphate [cytosol] + selenite(2-) [cytosol]. selenite ABC transporter (periplasm), encoded by (AOILFCCJ_02901 and AOILFCCJ_02902 and AOILFCCJ_02899 and AOILFCCJ_02900) or (AOILFCCJ_02901 and AOILFCCJ_02902 and AOILFCCJ_01253 and AOILFCCJ_02900).
- dioxygen [periplasm] ⇌ dioxygen [cytosol]. o2 transport via diffusion (periplasm), encoded by GAP.
- hydrogen sulfide + 2 dioxygen → 2 hydron + sulfate in the cytosol. Hydrogen sulfide oxidation, no gene assigned.
- nitric oxide [periplasm] ⇌ nitric oxide [cytosol]. NO transport (diffusion), encoded by GAP.
- dinitrogen oxide [periplasm] ⇌ dinitrogen oxide [cytosol]. nitrious oxide transport (diffusion), encoded by GAP.
- sulfur dioxide [periplasm] ⇌ sulfur dioxide [cytosol]. SO2 transport via diffusion (periplasm), encoded by GAP.